Lactobacillus acidipiscis DSM 15836 (Tjmoutinho/Lactobacillus): alpha-Linolenic acid metabolism
Organism: Ligilactobacillus acidipiscis DSM 15836
3 reactions and 1 gene.
The model file names no subsystems; reactions are grouped by the subsystem or pathway that their identifiers have in BiGG, VMH, KEGG or MetaCyc, so a group may be only a fragment of its pathway.

1. rxn07680 (rxn07680_c), EC 1.1.1.211, 1.1.1.35
   NAD + 3-Hydroxy-OPC8-CoA ⇌ NADH + H+ + 3-Oxo-OPC8-CoA  (cytosol)
   Genes: 1423716_._3_._peg_._290

2. rxn07688 (rxn07688_c), EC 1.1.1.211, 1.1.1.35
   NAD + 3-Hydroxy-OPC4-CoA ⇌ NADH + H+ + 3-Oxo-OPC4-CoA  (cytosol)
   Genes: 1423716_._3_._peg_._290

3. rxn07684 (rxn07684_c), EC 1.1.1.211, 1.1.1.35
   NAD + 3-Hydroxy-OPC6-CoA ⇌ NADH + H+ + 3-Oxo-OPC6-CoA  (cytosol)
   Genes: 1423716_._3_._peg_._290